Butanoate metabolism in an organism or community that the file does not name
Subsystem of SRR9206042.asm1 (Gibbons-Lab/2021_microbiome_course_data), a genome-scale metabolic model of an organism or community that the file does not name. It holds 17 reactions and 12 genes.
The model file names no subsystems; reactions are grouped by the subsystem or pathway that their identifiers have in BiGG, VMH, KEGG or MetaCyc, so a group may be only a fragment of its pathway.

1. AAAN
   Acetaldehyde + Acetyl-CoA + H+ + NADH <-> S-acetoin + CoA + NAD+  (cytosol)
   Genes: k141_34_1

2. Alcohol dehydrogenase (butanol) NADP depnedent (ALCD4y), EC 1.1.1.-, 1.1.1.1, 1.1.1.188, 1.1.1.2, 1.1.1.21
   Butanol + NADP+ -> Butanal + H+ + NADPH  (cytosol)
   Genes: k141_64_74
   KEGG R03545; MetaNetX MNXR95729

3. Butanol synthase (BTS), EC 1.1.1.-
   Butanal + H+ + NADH <-> 1-Butanol + NAD+  (cytosol)
   Genes: k141_42_117 or k141_42_238 or k141_64_74 or k141_8_136
   Rhea 33199, 33200; KEGG R03544; MetaNetX MNXR95728

4. Butanol synthase (NADPH) (BTS_nadph), EC 1.1.1.-, 1.1.1.1, 1.1.1.188, 1.1.1.2, 1.1.1.21
   Butanal + H+ + NADPH -> 1-Butanol + NADP+  (cytosol)
   Genes: k141_64_74 or k141_8_136
   KEGG R03545; MetaNetX MNXR95729

5. 3-HYDROXYBUTYRATE-DEHYDROGENASE-RXN (BDH), EC 1.1.1.30
   (R)-3-Hydroxybutanoate + NAD+ <-> Acetoacetate + H+ + NADH  (cytosol)
   Genes: k141_42_238 or k141_64_264
   Rhea 20521, 20522; KEGG R01361; MetaNetX MNXR96232

6. Butyrate kinase (BUTKr), EC 2.7.2.7
   ATP + Butyrate (n-C4:0) <-> ADP + Butanoyl phosphate  (cytosol)
   Genes: k141_12_59
   MetaNetX MNXR96349

7. Phosphate butyryltransferase (PBUTT), EC 2.3.1.19
   Butanoyl-CoA + Phosphate <-> Butanoyl phosphate + CoA  (cytosol)
   Genes: k141_12_60
   Rhea 20892, 20893; KEGG R01174; MetaNetX MNXR102390

8. HCO3 equilibration reaction (HCO3E), EC 4.2.1.1
   CO2 + H2O <-> H+ + Bicarbonate  (cytosol)
   Genes: k141_57_62 (can also be spontaneous)
   Rhea 10748, 10749; KEGG R00132, R10092; MetaNetX MNXR100482

9. SSAH
   2 H+ + NADH + Succinic semialdehyde <-> 4-hydroxybutyrate + NAD+  (cytosol)

10. A4HBCT
   Acetyl-CoA + 4-hydroxybutyrate -> 4-Hydroxybutanoyl-CoA + Acetate + H+  (cytosol)
   Genes: k141_45_4

11. 4-hydroxybutanoyl-CoA dehydratase (4HBCOAH)
   4-Hydroxybutanoyl-CoA -> H2O + Vinylacetyl-CoA  (cytosol)
   KEGG R05337; MetaNetX MNXR95008

12. T2ECR
   Crotonoyl-CoA + H+ + NADPH -> Butanoyl-CoA + NADP+  (cytosol)
   Genes: k141_42_154

13. BNOCA
   Butanoyl-CoA + H+ + NADPH -> Butanal + CoA + NADP+  (cytosol)
   Genes: k141_64_74 or k141_8_136

14. Butyryl-coA reductase (NADH) (BTCOARx), EC 1.2.1.10, 1.2.1.57, 1.2.1.87
   Butanoyl-CoA + H+ + NADH -> Butanal + CoA + NAD+  (cytosol)
   Genes: k141_64_74 or k141_8_136
   Rhea 22968, 22969; KEGG R01172; MetaNetX MNXR96320

15. ACTD_1
   Diacetyl + NADH + H+ -> R Acetoin + NAD+  (cytosol)
   Genes: k141_37_57

16. Acetoin dehydrogenase (ACTDa)
   R Acetoin + NADP+ -> Diacetyl + H+ + NADPH  (cytosol)
   KEGG R02856; MetaNetX MNXR95421

17. SAOR
   Diacetyl + NADH + H+ -> S-acetoin + NAD+  (cytosol)
   Genes: k141_37_57